Cardiolipin Biosynthesis CL(i-13:0/a-17:0/i-15:0/i-22:0) (SMP0056088, PW057006)

Organism: Homo sapiens
Category: Disease

Summary:
Cardiolipin (CL) is an important component of the inner mitochondrial membrane where it constitutes about 20% of the total lipid composition. It is essential for the optimal function of numerous enzymes that are involved in mitochondrial energy metabolism. (Wikipedia) Cardiolipin biosynthesis occurs mainly in the mitochondria, but there also exists an alternative synthesis route for CDP-diacylglycerol that takes place in the endoplasmic reticulum. This second route may supplement this pathway. All membrane-localized enzymes are coloured dark green in the image. First, dihydroxyacetone phosphate (or glycerone phosphate) from glycolysis is used by the cytosolic enzyme glycerol-3-phosphate dehydrogenase [NAD(+)] to synthesize sn-glycerol 3-phosphate. Second, the mitochondrial outer membrane enzyme glycerol-3-phosphate acyltransferase esterifies an acyl-group to the sn-1 position of sn-glycerol 3-phosphate to form 1-acyl-sn-glycerol 3-phosphate (lysophosphatidic acid or LPA). Third, the enzyme 1-acyl-sn-glycerol-3-phosphate acyltransferase converts LPA into phosphatidic acid (PA or 1,2-diacyl-sn-glycerol 3-phosphate) by esterifying an acyl-group to the sn-2 position of the glycerol backbone. PA is then transferred to the inner mitochondrial membrane to continue cardiolipin synthesis. Fourth, magnesium-dependent phosphatidate cytidylyltransferase catalyzes the conversion of PA into CDP-diacylglycerol. Fifth, CDP-diacylglycerol--glycerol-3-phosphate 3-phosphatidyltransferase synthesizes phosphatidylglycerophosphate (PGP). Sixth, phosphatidylglycerophosphatase and protein-tyrosine phosphatase dephosphorylates PGP to form phosphatidylglycerol (PG). Last, cardiolipin synthase catalyzes the synthesis of cardiolipin by transferring a phosphatidyl group from a second CDP-diacylglycerol to PG. It requires a divalent metal cation cofactor. Newly synthesized cardiolipins undergo remodeling, a process carried out by the enzyme tafazzin. A mutated tafazzin gene disrupts this post-synthetic remodeling and causes Barth syndrome (BTHS), an X-linked human disease (PMID: 16973164). BTHS patients seem to lack acyl specificity and consequently, many potential cardiolipin species can exist (PMID: 16226238).

Proteins:
Phosphatidate cytidylyltransferase 2 (CDS2, O95674); Cardiolipin synthase (CRLS1, Q9UJA2); CDP-diacylglycerol--glycerol-3-phosphate 3-phosphatidyltransferase, mitochondrial (PGS1, Q32NB8); Glycerol-3-phosphate acyltransferase 1, mitochondrial (GPAM, Q9HCL2); Glycerol-3-phosphate dehydrogenase [NAD(+)], cytoplasmic (GPD1, P21695); Phosphatidylglycerophosphatase and protein-tyrosine phosphatase 1 (PTPMT1, Q8WUK0); 1-acyl-sn-glycerol-3-phosphate acyltransferase epsilon (AGPAT5, Q9NUQ2)

Metabolites:
Anteisoheptadecanoyl-CoA; CDP-DG(i-13:0/a-17:0); CDP-DG(i-15:0/i-22:0); CL(i-13:0/a-17:0/i-15:0/i-22:0); Coenzyme A; Cytidine monophosphate; Cytidine triphosphate; Dihydroxyacetone phosphate; Glycerol 3-phosphate; Hydrogen Ion; Isotridecanoyl-CoA; LPA(i-13:0/0:0); NAD; NADH; PA(i-13:0/a-17:0); PG(i-13:0/a-17:0); PGP(i-13:0/a-17:0); Phosphate; Pyrophosphate; Water

Reactions and transport:
1. NADH + Dihydroxyacetone phosphate + Hydrogen Ion => NAD + Glycerol 3-phosphate; catalysed by Glycerol-3-phosphate dehydrogenase [NAD(+)], cytoplasmic (GPD1)
2. Isotridecanoyl-CoA + Glycerol 3-phosphate => Coenzyme A + LPA(i-13:0/0:0); catalysed by Glycerol-3-phosphate acyltransferase 1, mitochondrial (GPAM)
3. Anteisoheptadecanoyl-CoA + LPA(i-13:0/0:0) => Coenzyme A + PA(i-13:0/a-17:0); catalysed by 1-acyl-sn-glycerol-3-phosphate acyltransferase epsilon (AGPAT5)
4. Cytidine triphosphate + PA(i-13:0/a-17:0) => CDP-DG(i-13:0/a-17:0) + Pyrophosphate; catalysed by Phosphatidate cytidylyltransferase 2 (CDS2); EC 2.7.7.41
5. CDP-DG(i-13:0/a-17:0) + Glycerol 3-phosphate => Cytidine monophosphate + PGP(i-13:0/a-17:0); catalysed by CDP-diacylglycerol--glycerol-3-phosphate 3-phosphatidyltransferase, mitochondrial (PGS1); EC 2.7.8.5
6. Water + PGP(i-13:0/a-17:0) => PG(i-13:0/a-17:0) + Phosphate; catalysed by Phosphatidylglycerophosphatase and protein-tyrosine phosphatase 1 (PTPMT1)
7. CDP-DG(i-15:0/i-22:0) + PG(i-13:0/a-17:0) => Cytidine monophosphate + CL(i-13:0/a-17:0/i-15:0/i-22:0); catalysed by Cardiolipin synthase (CRLS1)

Linked pathways:
Glycolysis via Dihydroxyacetone phosphate

References:
PMID 16678169, PMID 21173190, PMID 22409430, PMID 18238778, PMID 16460752, PMID 24549054, PMID 7772607, PMID 14702039, PMID 17974005